bin_038 (David-Lee86/min-com-choc): gondoate biosynthesis (anaerobic)
Organism: an organism or community that the file does not name
4 reactions and 16 genes.

1. RXN-16629
   an oleoyl-[acp] + a malonyl-[acp] + H+ → an (11Z)-3-oxo-icos-11-enoyl-[acp] + a soluble [acyl-carrier protein] + CO2  (cytosol)
   Genes: (bin_038_contig2_145298_146302_+) or (bin_038_contig2_195765_196559_+) or (bin_038_contig2_147687_148856_+) or (bin_038_contig2_198730_199971_+)

2. RXN-16630
   an (11Z)-3-oxo-icos-11-enoyl-[acp] + NADPH + H+ → a (3R,11Z)-3-hydroxy-icos-11-enoyl-[acp] + NADP+  (cytosol)
   Genes: (bin_038_contig2_197519_197953_+) or (bin_038_contig2_147143_147625_+) or (bin_038_contig41_249402_250046_-) or (bin_038_contig2_197883_198254_+) or (bin_038_contig2_291626_292372_+) or (bin_038_contig6_2140602_2140844_+) or (bin_038_contig2_146893_147108_+) or (bin_038_contig6_2140415_2140597_+)

3. RXN-16631
   a (3R,11Z)-3-hydroxy-icos-11-enoyl-[acp] → a (2E,11Z)-icosa-2,11-dienoyl-[acp] + H2O  (cytosol)
   Genes: (bin_038_contig2_76924_77118_-) or (bin_038_contig2_77189_77443_-)

4. enoyl-[acyl-carrier-protein] reductase
   a (2E,11Z)-icosa-2,11-dienoyl-[acp] + NADH + H+ → a gondoyl-[acp] + NAD+  (cytosol)
   Genes: (bin_038_contig6_2301829_2302317_+) or (bin_038_contig6_641026_642204_-)